One subsystem of Path2Models BMID000000142783, a genome-scale metabolic model of Listeria monocytogenes SLCC2755: 42 reactions and 14 genes.
The model assigns no subsystems; reactions are grouped by the KEGG pathway of their KEGG reaction, so a group may be only a fragment of its pathway. Arrows are two-way because the pipeline did not curate directions.

- H(+) + NADH(2-) + trans-Hexadec-2-enoyl-[acp] <=> NAD(+) + palmitoyl-[acyl-carrier protein] in the intracellular. Hexadecanoyl-[acyl-carrier protein]:malonyl-CoA C-acyltransferase(decarboxylating, oxoacyl- and enoyl-reducing) (EC 1.3.1.9, 2.3.1.86), encoded by LMOSLCC2755_0814 or LMOSLCC2755_0971 or LMOSLCC2755_1700.
- H(+) + trans-Hexadec-2-enoyl-[acp] + NADPH <=> NADP(+) + palmitoyl-[acyl-carrier protein] in the intracellular. Hexadecanoyl-[acyl-carrier protein:malonyl-CoA C-acyltransferase(decarboxylating, oxoacyl- and enoyl-reducing and thioester-hydrolysing) (EC 1.3.1.10, 2.3.1.85), encoded by LMOSLCC2755_1700 or LMOSLCC2755_0814 or LMOSLCC2755_0971.
- CO(2) + 3-Oxostearoyl-[acp] + holo-[acyl-carrier protein] <=> carboxyacetyl-[acyl-carrier protein] + palmitoyl-[acyl-carrier protein] in the intracellular. R07762 (EC 2.3.1.179, 2.3.1.199, 2.3.1.41), encoded by LMOSLCC2755_2269.
- acetyl-[acyl-carrier protein] + carboxyacetyl-[acyl-carrier protein] <=> acetoacetyl-[acyl-carrier protein] + CO(2) + holo-[acyl-carrier protein] in the intracellular. Acyl-[acyl-carrier-protein]:malonyl-[acyl-carrier-protein] C-acyltransferase (decarboxylating) (EC 2.3.1.179, 2.3.1.180, 2.3.1.41, 2.3.1.85, 2.3.1.86), encoded by LMOSLCC2755_2270 or LMOSLCC2755_2269.
- CoA + acetyl-[acyl-carrier protein] <=> acetyl-CoA(4-) + holo-[acyl-carrier protein] in the intracellular. acetyl-CoA:[acyl-carrier-protein] S-acetyltransferase (EC 2.3.1.179, 2.3.1.180, 2.3.1.38, 2.3.1.41, 2.3.1.85, 2.3.1.86), encoded by LMOSLCC2755_2270.
- CO(2) + 3-oxopalmitoyl-[acyl-carrier protein] + holo-[acyl-carrier protein] <=> carboxyacetyl-[acyl-carrier protein] + myristoyl-[acyl-carrier protein] in the intracellular. Tetradecanoyl-[acyl-carrier protein]:malonyl-[acyl-carrier-protein] C-acyltransferase (decarboxylating) (EC 2.3.1.179, 2.3.1.180, 2.3.1.41, 2.3.1.85, 2.3.1.86), encoded by LMOSLCC2755_2269.
- CO(2) + 3-Oxotetradecanoyl-[acp] + holo-[acyl-carrier protein] <=> carboxyacetyl-[acyl-carrier protein] + a dodecanoyl-[acp] in the intracellular. dodecanoyl-[acyl-carrier-protein]:malonyl-[acyl-carrier-protein] C-acyltransferase (decarboxylating) (EC 2.3.1.179, 2.3.1.180, 2.3.1.41, 2.3.1.85, 2.3.1.86), encoded by LMOSLCC2755_2269.
- H(+) + NADH(2-) + trans-Dodec-2-enoyl-[acp] <=> a dodecanoyl-[acp] + NAD(+) in the intracellular. Dodecanoyl-[acyl-carrier protein]:malonyl-CoA C-acyltransferase(decarboxylating, oxoacyl- and enoyl-reducing) (EC 1.3.1.9, 2.3.1.86), encoded by LMOSLCC2755_0814 or LMOSLCC2755_0971 or LMOSLCC2755_1700.
- H(+) + trans-Dodec-2-enoyl-[acp] + NADPH <=> NADP(+) + a dodecanoyl-[acp] in the intracellular. Dodecanoyl-[acyl-carrier protein]: malonyl-CoA C-acyltransferase(decarboxylating, oxoacyl- and enoyl-reducing and thioester-hydrolysing) (EC 1.3.1.10, 2.3.1.85), encoded by LMOSLCC2755_1700 or LMOSLCC2755_0814 or LMOSLCC2755_0971.
- H(+) + But-2-enoyl-[acyl-carrier protein] + NADPH <=> Butyryl-[acp] + NADP(+) in the intracellular. Butyryl-[acyl-carrier protein]:malonyl-CoA C-acyltransferase(decarboxylating, oxoacyl- and enoyl-reducing and thioester-hydrolysing) (EC 1.3.1.10), encoded by LMOSLCC2755_1700 or LMOSLCC2755_0814 or LMOSLCC2755_0971.
- H(+) + NADH(2-) + But-2-enoyl-[acyl-carrier protein] <=> Butyryl-[acp] + NAD(+) in the intracellular. Butyryl-[acyl-carrier protein]:malonyl-CoA C-acyltransferase(decarboxylating, oxoacyl- and enoyl-reducing) (EC 1.3.1.9, 2.3.1.86), encoded by LMOSLCC2755_0814 or LMOSLCC2755_0971 or LMOSLCC2755_1700.
- CO(2) + 3-Oxohexanoyl-[acp] + holo-[acyl-carrier protein] <=> carboxyacetyl-[acyl-carrier protein] + Butyryl-[acp] in the intracellular. butyryl-[acyl-carrier protein]:malonyl-[acyl-carrier-protein] C-acyltransferase (decarboxylating) (EC 2.3.1.179, 2.3.1.180, 2.3.1.41, 2.3.1.85, 2.3.1.86), encoded by LMOSLCC2755_2269.
- CO(2) + 3-Oxododecanoyl-[acp] + holo-[acyl-carrier protein] <=> decanoyl-[acyl-carrier protein] + carboxyacetyl-[acyl-carrier protein] in the intracellular. Decanoyl-[acyl-carrier protein]:malonyl-[acyl-carrier-protein] C-acyltransferase (decarboxylating) (EC 2.3.1.179, 2.3.1.180, 2.3.1.41, 2.3.1.85, 2.3.1.86), encoded by LMOSLCC2755_2269.
- H(+) + NADH(2-) + trans-Dec-2-enoyl-[acp] <=> decanoyl-[acyl-carrier protein] + NAD(+) in the intracellular. Decanoyl-[acyl-carrier protein]:malonyl-CoA C-acyltransferase(decarboxylating, oxoacyl- and enoyl-reducing) (EC 1.3.1.9, 2.3.1.86), encoded by LMOSLCC2755_0814 or LMOSLCC2755_0971 or LMOSLCC2755_1700.
- H(+) + trans-Dec-2-enoyl-[acp] + NADPH <=> decanoyl-[acyl-carrier protein] + NADP(+) in the intracellular. Decanoyl-[acyl-carrier protein]:malonyl-CoA C-acyltransferase(decarboxylating, oxoacyl- and enoyl-reducing and thioester-hydrolysing) (EC 1.3.1.10, 2.3.1.85), encoded by LMOSLCC2755_1700 or LMOSLCC2755_0814 or LMOSLCC2755_0971.
- H(+) + trans-Tetradec-2-enoyl-[acp] + NADPH <=> NADP(+) + myristoyl-[acyl-carrier protein] in the intracellular. Tetradecanoyl-[acyl-carrier protein]:malonyl-CoA C-acyltransferase(decarboxylating, oxoacyl- and enoyl-reducing and thioester-hydrolysing) (EC 1.3.1.10, 2.3.1.85), encoded by LMOSLCC2755_1700 or LMOSLCC2755_0814 or LMOSLCC2755_0971.
- H(+) + NADH(2-) + trans-Tetradec-2-enoyl-[acp] <=> myristoyl-[acyl-carrier protein] + NAD(+) in the intracellular. Tetradecanoyl-[acyl-carrier protein]:malonyl-CoA C-acyltransferase(decarboxylating, oxoacyl- and enoyl-reducing) (EC 1.3.1.9, 2.3.1.86), encoded by LMOSLCC2755_0814 or LMOSLCC2755_0971 or LMOSLCC2755_1700.
- H(+) + NADH(2-) + trans-Oct-2-enoyl-[acp] <=> NAD(+) + octanoyl-[acyl-carrier protein] in the intracellular. Octanoyl-[acyl-carrier protein]:malonyl-CoA C-acyltransferase(decarboxylating, oxoacyl- and enoyl-reducing) (EC 1.3.1.9, 2.3.1.86), encoded by LMOSLCC2755_0814 or LMOSLCC2755_0971 or LMOSLCC2755_1700.
- H(+) + NADH(2-) + trans-Hex-2-enoyl-[acp] <=> Hexanoyl-[acp] + NAD(+) in the intracellular. Hexanoyl-[acyl-carrier protein]:malonyl-CoA C-acyltransferase(decarboxylating, oxoacyl- and enoyl-reducing) (EC 1.3.1.9, 2.3.1.86), encoded by LMOSLCC2755_0814 or LMOSLCC2755_0971 or LMOSLCC2755_1700.
- H(+) + trans-Hex-2-enoyl-[acp] + NADPH <=> Hexanoyl-[acp] + NADP(+) in the intracellular. Hexanoyl-[acyl-carrier protein]:oxoacyl- and enoyl-reducing and thioester-hydrolysing) (EC 1.3.1.10, 2.3.1.85), encoded by LMOSLCC2755_1700 or LMOSLCC2755_0814 or LMOSLCC2755_0971.
- CO(2) + 3-Oxooctanoyl-[acp] + holo-[acyl-carrier protein] <=> carboxyacetyl-[acyl-carrier protein] + Hexanoyl-[acp] in the intracellular. hexanoyl-[acyl-carrier protein]:malonyl-[acyl-carrier-protein] C-acyltransferase (decarboxylating) (EC 2.3.1.179, 2.3.1.180, 2.3.1.41, 2.3.1.85, 2.3.1.86), encoded by LMOSLCC2755_2269.
- CO(2) + 3-Oxodecanoyl-[acp] + holo-[acyl-carrier protein] <=> carboxyacetyl-[acyl-carrier protein] + octanoyl-[acyl-carrier protein] in the intracellular. Octanoyl-[acyl-carrier protein]:malonyl-[acyl-carrier-protein] C-acyltransferase (decarboxylating) (EC 2.3.1.179, 2.3.1.180, 2.3.1.41, 2.3.1.85, 2.3.1.86), encoded by LMOSLCC2755_2269.
- CoA + carboxyacetyl-[acyl-carrier protein] <=> malonyl-CoA(5-) + holo-[acyl-carrier protein] in the intracellular. Malonyl-CoA:[acyl-carrier-protein] S-malonyltransferase (EC 2.3.1.0, 2.3.1.39, 2.3.1.85, 2.3.1.86), encoded by LMOSLCC2755_1869.
- H(+) + malonyl-CoA(5-) + ADP + phosphate <=> acetyl-CoA(4-) + ATP + bicarbonate in the intracellular. Acetyl-CoA:carbon-dioxide ligase (ADP-forming) (EC 6.4.1.2), encoded by LMOSLCC2755_1358 or LMOSLCC2755_1359 or LMOSLCC2755_1580 or LMOSLCC2755_1581.
- H(+) + trans-Oct-2-enoyl-[acp] + NADPH <=> NADP(+) + octanoyl-[acyl-carrier protein] in the intracellular. Octanoyl-[acyl-carrier protein]:malonyl-CoA C-acyltransferase(decarboxylating, oxoacyl- and enoyl-reducing and thioester-hydrolysing) (EC 1.3.1.10, 2.3.1.85), encoded by LMOSLCC2755_1700 or LMOSLCC2755_0814 or LMOSLCC2755_0971.
- H(+) + 3-Oxostearoyl-[acp] + NADPH <=> 3-Hydroxyoctadecanoyl-[acp] + NADP(+) in the intracellular. R07763 (EC 1.1.1.100), encoded by LMOSLCC2755_1398 or LMOSLCC2755_1868 or LMOSLCC2755_2836.
- H2O + (2E)-Octadecenoyl-[acp] <=> 3-Hydroxyoctadecanoyl-[acp] in the intracellular. R07764 (EC 4.2.1.134), encoded by LMOSLCC2755_2530.
- H(+) + 3-oxopalmitoyl-[acyl-carrier protein] + NADPH <=> (3R)-3-Hydroxypalmitoyl-[acyl-carrier protein] + NADP(+) in the intracellular. (3R)-3-Hydroxypalmitoyl-[acyl-carrier-protein]:NADP+ oxidoreductase (EC 1.1.1.100, 2.3.1.85, 2.3.1.86), encoded by LMOSLCC2755_1398 or LMOSLCC2755_1868 or LMOSLCC2755_2836.
- H2O + trans-Hexadec-2-enoyl-[acp] <=> (3R)-3-Hydroxypalmitoyl-[acyl-carrier protein] in the intracellular. (3R)-3-Hydroxypalmitoyl-[acyl-carrier-protein] hydro-lyase (EC 2.3.1.85, 2.3.1.86, 4.2.1.59, 4.2.1.61), encoded by LMOSLCC2755_2530.
- H(+) + 3-Oxotetradecanoyl-[acp] + NADPH <=> (3R)-3-Hydroxytetradecanoyl-[acyl-carrier protein] + NADP(+) in the intracellular. (3R)-3-Hydroxytetradecanoyl-[acyl-carrier-protein]:NADP+ oxidoreductase (EC 1.1.1.100, 2.3.1.85, 2.3.1.86), encoded by LMOSLCC2755_1398 or LMOSLCC2755_1868 or LMOSLCC2755_2836.
- H2O + trans-Tetradec-2-enoyl-[acp] <=> (3R)-3-Hydroxytetradecanoyl-[acyl-carrier protein] in the intracellular. (3R)-3-Hydroxypalmitoyl-[acyl-carrier-protein] hydro-lyase (EC 2.3.1.85, 2.3.1.86, 4.2.1.59, 4.2.1.61), encoded by LMOSLCC2755_2530.
- H(+) + 3-Oxododecanoyl-[acp] + NADPH <=> (R)-3-Hydroxydodecanoyl-[acp] + NADP(+) in the intracellular. (3R)-3-Hydroxydodecanoyl-[acyl-carrier-protein]:NADP+ oxidoreductase (EC 1.1.1.100, 2.3.1.85, 2.3.1.86), encoded by LMOSLCC2755_1398 or LMOSLCC2755_1868 or LMOSLCC2755_2836.
- H2O + trans-Dodec-2-enoyl-[acp] <=> (R)-3-Hydroxydodecanoyl-[acp] in the intracellular. (3R)-3-Hydroxybutanoyl-[acyl-carrier-protein] hydro-lyase (EC 2.3.1.85, 2.3.1.86, 4.2.1.58, 4.2.1.59, 4.2.1.60, 4.2.1.61), encoded by LMOSLCC2755_2530.
- H(+) + 3-Oxodecanoyl-[acp] + NADPH <=> (3R)-3-Hydroxydecanoyl-[acyl-carrier protein] + NADP(+) in the intracellular. (3R)-3-Hydroxydecanoyl-[acyl-carrier-protein]:NADP+ oxidoreductase (EC 1.1.1.100, 2.3.1.85, 2.3.1.86), encoded by LMOSLCC2755_1398 or LMOSLCC2755_1868 or LMOSLCC2755_2836.
- H2O + trans-Dec-2-enoyl-[acp] <=> (3R)-3-Hydroxydecanoyl-[acyl-carrier protein] in the intracellular. (3R)-3-Hydroxybutanoyl-[acyl-carrier-protein] hydro-lyase (EC 2.3.1.85, 2.3.1.86, 4.2.1.58, 4.2.1.59, 4.2.1.60, 4.2.1.61), encoded by LMOSLCC2755_2530.
- H(+) + 3-Oxooctanoyl-[acp] + NADPH <=> (3R)-3-Hydroxyoctanoyl-[acyl-carrier protein] + NADP(+) in the intracellular. (3R)-3-Hydroxyoctanoyl-[acyl-carrier-protein]:NADP+ oxidoreductase (EC 1.1.1.100, 2.3.1.85, 2.3.1.86), encoded by LMOSLCC2755_1398 or LMOSLCC2755_1868 or LMOSLCC2755_2836.
- H2O + trans-Oct-2-enoyl-[acp] <=> (3R)-3-Hydroxyoctanoyl-[acyl-carrier protein] in the intracellular. (3R)-3-Hydroxybutanoyl-[acyl-carrier-protein] hydro-lyase (EC 2.3.1.85, 2.3.1.86, 4.2.1.58, 4.2.1.59, 4.2.1.61), encoded by LMOSLCC2755_2530.
- H(+) + 3-Oxohexanoyl-[acp] + NADPH <=> (R)-3-Hydroxyhexanoyl-[acp] + NADP(+) in the intracellular. (3R)-3-Hydroxyhexanoyl-[acyl-carrier-protein]:NADP+ oxidoreductase (EC 1.1.1.100, 2.3.1.85, 2.3.1.86), encoded by LMOSLCC2755_1398 or LMOSLCC2755_1868 or LMOSLCC2755_2836.
- H2O + trans-Hex-2-enoyl-[acp] <=> (R)-3-Hydroxyhexanoyl-[acp] in the intracellular. (3R)-3-Hydroxybutanoyl-[acyl-carrier-protein] hydro-lyase (EC 2.3.1.85, 2.3.1.86, 4.2.1.58, 4.2.1.59), encoded by LMOSLCC2755_2530.
- H(+) + acetoacetyl-[acyl-carrier protein] + NADPH <=> NADP(+) + (3R)-3-Hydroxybutanoyl-[acyl-carrier protein] in the intracellular. (3R)-3-Hydroxybutanoyl-[acyl-carrier protein]:NADP+ oxidoreductase (EC 1.1.1.100, 2.3.1.85, 2.3.1.86), encoded by LMOSLCC2755_1398 or LMOSLCC2755_1868 or LMOSLCC2755_2836.
- H2O + But-2-enoyl-[acyl-carrier protein] <=> (3R)-3-Hydroxybutanoyl-[acyl-carrier protein] in the intracellular. (3R)-3-Hydroxybutanoyl-[acyl-carrier-protein] hydro-lyase (EC 4.2.1.58, 4.2.1.59), encoded by LMOSLCC2755_2530.
- H(+) + NADH(2-) + (2E)-Octadecenoyl-[acp] <=> Octadecanoyl-[acyl-carrier protein] + NAD(+) in the intracellular. R07765 (EC 1.3.1.93), encoded by LMOSLCC2755_0971 or LMOSLCC2755_0814.

Subsystem: Fatty acid biosynthesis